Exchange/demand reaction in Bacteroides stercoris ATCC 43183
Subsystem of AGORA2 Bacteroides stercoris ATCC 43183, a genome-scale metabolic model of Bacteroides stercoris ATCC 43183, version 2.01. It holds 126 reactions and 101 genes.

reaction | equation | compartment | EC | gene rule | PMID
DM_atp_c_: Demand for ATP, Cytosolic | ATP + Water -> ADP + proton + hydrogenphosphate | cytosol | - | - | -
dreplication: DNA replication | -> DNA replication | cytosol | - | (449673.7.peg.1041 and 449673.7.peg.1267 and 449673.7.peg.1272 and 449673.7.peg.1281 and 449673.7.peg.1372 and 449673.7.peg.1374 and 449673.7.peg.1536 and 449673.7.peg.1862 and 449673.7.peg.1986 and 449673.7.peg.2220 and 449673.7.peg.2279 and 449673.7.peg.2455 and 449673.7.peg.2659 and 449673.7.peg.2847 and 449673.7.peg.3000 and 449673.7.peg.323 and 449673.7.peg.353 and 449673.7.peg.862 and 449673.7.peg.924) or (449673.7.peg.1041 and 449673.7.peg.1267 and 449673.7.peg.1272 and 449673.7.peg.1281 and 449673.7.peg.1536 and 449673.7.peg.1862 and 449673.7.peg.1986 and 449673.7.peg.2220 and 449673.7.peg.2279 and 449673.7.peg.2455 and 449673.7.peg.2847 and 449673.7.peg.3000 and 449673.7.peg.323 and 449673.7.peg.3256 and 449673.7.peg.353 and 449673.7.peg.862) | -
pbiosynthesis: Protein biosynthesis | -> Protein biosynthesis | cytosol | - | 449673.7.peg.1010 and 449673.7.peg.1201 and 449673.7.peg.1250 and 449673.7.peg.1299 and 449673.7.peg.1300 and 449673.7.peg.1323 and 449673.7.peg.1452 and 449673.7.peg.1641 and 449673.7.peg.1643 and 449673.7.peg.1644 and 449673.7.peg.1863 and 449673.7.peg.1943 and 449673.7.peg.1963 and 449673.7.peg.2024 and 449673.7.peg.2084 and 449673.7.peg.2161 and 449673.7.peg.218 and 449673.7.peg.2221 and 449673.7.peg.2355 and 449673.7.peg.2400 and 449673.7.peg.2402 and 449673.7.peg.2403 and 449673.7.peg.2404 and 449673.7.peg.2405 and 449673.7.peg.2409 and 449673.7.peg.2410 and 449673.7.peg.2411 and 449673.7.peg.2412 and 449673.7.peg.2413 and 449673.7.peg.2414 and 449673.7.peg.2415 and 449673.7.peg.2416 and 449673.7.peg.2417 and 449673.7.peg.2418 and 449673.7.peg.2419 and 449673.7.peg.2420 and 449673.7.peg.2421 and 449673.7.peg.2422 and 449673.7.peg.2423 and 449673.7.peg.2424 and 449673.7.peg.2425 and 449673.7.peg.2426 and 449673.7.peg.2427 and 449673.7.peg.2428 and 449673.7.peg.2429 and 449673.7.peg.2431 and 449673.7.peg.2432 and 449673.7.peg.2436 and 449673.7.peg.2437 and 449673.7.peg.2438 and 449673.7.peg.2445 and 449673.7.peg.2450 and 449673.7.peg.2829 and 449673.7.peg.2863 and 449673.7.peg.2864 and 449673.7.peg.2865 and 449673.7.peg.2974 and 449673.7.peg.3083 and 449673.7.peg.3135 and 449673.7.peg.3136 and 449673.7.peg.3137 and 449673.7.peg.3230 and 449673.7.peg.3375 and 449673.7.peg.3376 and 449673.7.peg.3377 and 449673.7.peg.3380 and 449673.7.peg.3389 and 449673.7.peg.3410 and 449673.7.peg.382 and 449673.7.peg.525 and 449673.7.peg.683 and 449673.7.peg.718 | -
rtranscription: RNA transcription | -> RNA transcription | cytosol | - | 449673.7.peg.1271 and 449673.7.peg.2027 and 449673.7.peg.2166 and 449673.7.peg.2196 and 449673.7.peg.2401 and 449673.7.peg.2434 and 449673.7.peg.2435 and 449673.7.peg.2739 and 449673.7.peg.836 | -
Boundary reactions, cytosol, leaves the system: 4-Hydroxy-benzyl alcohol; S-Adenosyl-4-methylthio-2-oxobutanoate; Biotin; 5-Deoxyadenosine; KDO(2)-lipid IV(A) with laurate; Protoheme; teichuronic acid (GlcA + GalNac, 45 repeating unit); [ThiS protein].
Boundary reactions, cytosol, both ways: 4,5-dihydroxy-2,3-pentanedione; Produced biomass; 5,6-Dimethylbenzimidazole; Sulfur; Thiocarboxy-[ThiS protein].
Boundary reactions, extracellular space, both ways: (S)-propane-1,2-diol; 7-Aminoclonazepam; Tyr-194 of apo-glycogenin protein (primer for glycogen synthesis); Acetate; Adenosine; Adenosylcobalamin; Amylopectin, 900 repeat units; amylose (n=300 repeat units, alpha-1,4-glc); 7-Amino Nitrozepam; Brivudine; (E)-5-(2-Bromovinyl)Uracil; calcium(2+); Cob(I)alamin; Cob(II)alamin; Cadmium; Chloramphenicol; Citrate; Chloride; Carbon dioxide; Co2+; chromate; Cu2+; Cytidine; Clonazepam; 2-deoxyadenosine; Deoxycytidine; Dextrin; Gemcitabine; 2,2-Difluorodeoxyuridine; Deoxyguanosine; Deoxyinosine; Deoxyuridine; Fe2+; Fe3+; Formate; D-Fructose; Fumarate; D-Galactose; galactitol; D-Galacturonate; D-Glucosamine; D-glucose; D-glucuronate; Glycerol 3-phosphate; glycogen, structure 2 (glycogenin-1,6-{7[1,4-Glc], 4[1,4-Glc]}); glycogen, structure 4 (glycogenin-1,6-{2[1,4-Glc], [1,4-Glc]}); glycogen, structure 5 (glycogenin-2[1,4-Glc]); Guanosine; proton; Hydrogen; Water; Hg2+; Indole; Inosine; Chicory inulin; Isobutyrate, 2-Methylpropanoate; Isocaproate; Isovalerate, 3-Methylbutanoate; potassium; Kestopentaose (4 fru, 1 glc inulin-type fructo-oligosaccharide); D-lactate; Lactulose; Lactose; L-leucine; L-lysine; Maltose; maltotriose; D-Mannose; mannotriose (beta-1,4); methanol; L-methionine; magnesium; Mn2+; Menaquinone 8; Sodium; Nicotinate; Nitrosochloramphenicol; Ammonium; Nitrazepam, Benzalin, Neozepam; O2; phenylacetate; Lead; p-Cresol; pectins; L-phenylalanine; hydrogenphosphate; Pimelate; Propionate; Diphosphate; Putrescine; R406; R788 (Fostamatinib); L-Rhamnose; sulfate; Spermidine; Sorivudine; starch, structure 1 (1,6-{7[1,4-Glc], 4[1,4-Glc]}); starch, structure 2 (1,6-{2[1,4-Glc], [1,4-Glc]}); Stachyose; Succinate; Sucrose; Thymidine; L-tryptophan; Urea; Uridine; L-valine; Xanthine; aldehydo-D-xylose; Zinc.

Genes: 449673.7.peg.1041, 449673.7.peg.1267, 449673.7.peg.1272, 449673.7.peg.1281, 449673.7.peg.1372, 449673.7.peg.1374, 449673.7.peg.1536, 449673.7.peg.1862, 449673.7.peg.1986, 449673.7.peg.2220, 449673.7.peg.2279, 449673.7.peg.2455, 449673.7.peg.2659, 449673.7.peg.2847, 449673.7.peg.3000, 449673.7.peg.323, 449673.7.peg.353, 449673.7.peg.862, 449673.7.peg.924, 449673.7.peg.3256, 449673.7.peg.1010, 449673.7.peg.1201, 449673.7.peg.1250, 449673.7.peg.1299, 449673.7.peg.1300, 449673.7.peg.1323, 449673.7.peg.1452, 449673.7.peg.1641, 449673.7.peg.1643, 449673.7.peg.1644, 449673.7.peg.1863, 449673.7.peg.1943, 449673.7.peg.1963, 449673.7.peg.2024, 449673.7.peg.2084, 449673.7.peg.2161, 449673.7.peg.218, 449673.7.peg.2221, 449673.7.peg.2355, 449673.7.peg.2400, 449673.7.peg.2402, 449673.7.peg.2403, 449673.7.peg.2404, 449673.7.peg.2405, 449673.7.peg.2409, 449673.7.peg.2410, 449673.7.peg.2411, 449673.7.peg.2412, 449673.7.peg.2413, 449673.7.peg.2414, 449673.7.peg.2415, 449673.7.peg.2416, 449673.7.peg.2417, 449673.7.peg.2418, 449673.7.peg.2419, 449673.7.peg.2420, 449673.7.peg.2421, 449673.7.peg.2422, 449673.7.peg.2423, 449673.7.peg.2424, 449673.7.peg.2425, 449673.7.peg.2426, 449673.7.peg.2427, 449673.7.peg.2428, 449673.7.peg.2429, 449673.7.peg.2431, 449673.7.peg.2432, 449673.7.peg.2436, 449673.7.peg.2437, 449673.7.peg.2438, 449673.7.peg.2445, 449673.7.peg.2450, 449673.7.peg.2829, 449673.7.peg.2863, 449673.7.peg.2864, 449673.7.peg.2865, 449673.7.peg.2974, 449673.7.peg.3083, 449673.7.peg.3135, 449673.7.peg.3136, 449673.7.peg.3137, 449673.7.peg.3230, 449673.7.peg.3375, 449673.7.peg.3376, 449673.7.peg.3377, 449673.7.peg.3380, 449673.7.peg.3389, 449673.7.peg.3410, 449673.7.peg.382, 449673.7.peg.525, 449673.7.peg.683, 449673.7.peg.718, 449673.7.peg.1271, 449673.7.peg.2027, 449673.7.peg.2166, 449673.7.peg.2196, 449673.7.peg.2401, 449673.7.peg.2434, 449673.7.peg.2435, 449673.7.peg.2739, 449673.7.peg.836